Pyruvate metabolism in an organism or community that the file does not name
Subsystem of bin52_SPAdes_re-assembly_contigs.fa_assembly.RAST.mdl (vicru93/Community-scale-metabolic-modelling-in-AD), a genome-scale metabolic model of an organism or community that the file does not name. It holds 4 reactions and 14 genes.
The model file names no subsystems; reactions are grouped by the subsystem or pathway that their identifiers have in BiGG, VMH, KEGG or MetaCyc, so a group may be only a fragment of its pathway.

1. (S)-Malate:NADP+ oxidoreductase(oxaloacetate-decarboxylating), EC 1.1.1.40
   NADP + L-Malate => NADPH + CO2 + Pyruvate  (cytosol)
   Genes: bin52_SPAdes_re-assembly_contigs.fa_assembly.RAST.CDS.1213_mRNA and bin52_SPAdes_re-assembly_contigs.fa_assembly.RAST.CDS.1213

2. ATP:pyruvate,phosphate phosphotransferase, EC 2.7.9.1
   ATP + Phosphate + Pyruvate => PPi + AMP + Phosphoenolpyruvate + 2 H+  (cytosol)
   Genes: bin52_SPAdes_re-assembly_contigs.fa_assembly.RAST.CDS.667_mRNA and bin52_SPAdes_re-assembly_contigs.fa_assembly.RAST.CDS.1785_mRNA and bin52_SPAdes_re-assembly_contigs.fa_assembly.RAST.CDS.1773_mRNA and bin52_SPAdes_re-assembly_contigs.fa_assembly.RAST.CDS.1785 and bin52_SPAdes_re-assembly_contigs.fa_assembly.RAST.CDS.667 and bin52_SPAdes_re-assembly_contigs.fa_assembly.RAST.CDS.1773

3. Dihydrolipoamide:NAD+ oxidoreductase, EC 1.8.1.4
   NAD + Dihydrolipoamide <=> NADH + H+ + Lipoamide  (cytosol)
   Genes: (bin52_SPAdes_re-assembly_contigs.fa_assembly.RAST.CDS.780_mRNA and bin52_SPAdes_re-assembly_contigs.fa_assembly.RAST.CDS.780) or (bin52_SPAdes_re-assembly_contigs.fa_assembly.RAST.CDS.514 and bin52_SPAdes_re-assembly_contigs.fa_assembly.RAST.CDS.514_mRNA)

4. (R)-S-Lactoylglutathione methylglyoxal-lyase (isomerizing), EC 4.4.1.5
   (R)-S-Lactoylglutathione <=> GSH + 2-Oxopropanal  (cytosol)
   Genes: bin52_SPAdes_re-assembly_contigs.fa_assembly.RAST.CDS.122_mRNA and bin52_SPAdes_re-assembly_contigs.fa_assembly.RAST.CDS.122